# Valine, leucine and isoleucine biosynthesis - Geobacillus sp. LC300
KEGG pathway gel00290
Organism: Geobacillus sp. LC300 (Prokaryotes > Bacteria > Bacilli > Geobacillus)
Projected from a reference pathway through KEGG orthologs, so not all of it need apply to this organism.
Only part of this genome's gene assignments is listed here.
Class: Metabolism > Amino acid metabolism

Valine/isoleucine biosynthesis, pyruvate => valine / 2-oxobutanoate => isoleucine (module M00019, complete in this genome)
1) Pyruvate => (S)-2-Acetolactate. (S)-2-Acetolactate + CO2 <=> 2 Pyruvate (R00226, EC 2.2.1.6). Catalysed by acetolactate synthase I/II/III large subunit: IB49_05185, IB49_12360; acetolactate synthase I/III small subunit: IB49_05180.
2) (S)-2-Acetolactate <=> 3-Hydroxy-3-methyl-2-oxobutanoic acid (R05071, EC 1.1.1.86). Catalysed by ketol-acid reductoisomerase: IB49_05175.
3) 3-Hydroxy-3-methyl-2-oxobutanoic acid <=> (R)-2,3-Dihydroxy-3-methylbutanoate. (R)-2,3-Dihydroxy-3-methylbutanoate + NADP+ <=> 3-Hydroxy-3-methyl-2-oxobutanoic acid + NADPH + H+ (R04440, EC 1.1.1.86). Catalysed by ketol-acid reductoisomerase: IB49_05175.
* Alternative to steps 2-3: (S)-2-Acetolactate => (R)-2,3-Dihydroxy-3-methylbutanoate. (R)-2,3-Dihydroxy-3-methylbutanoate + NADP+ <=> (S)-2-Acetolactate + NADPH + H+ (R04439, EC 1.1.1.86). Catalysed by ketol-acid reductoisomerase: IB49_05175.
4) (R)-2,3-Dihydroxy-3-methylbutanoate => 3-Methyl-2-oxobutanoic acid. (R)-2,3-Dihydroxy-3-methylbutanoate <=> 3-Methyl-2-oxobutanoic acid + H2O (R04441, EC 4.2.1.9). Catalysed by dihydroxy-acid dehydratase: IB49_02040.
5) 3-Methyl-2-oxobutanoic acid => L-Valine. L-Valine + 2-Oxoglutarate <=> 3-Methyl-2-oxobutanoic acid + L-Glutamate (R01214, EC 2.6.1.42). Catalysed by branched-chain amino acid aminotransferase: IB49_05190.
6) New starting compound: 2-Oxobutanoate => (S)-2-Aceto-2-hydroxybutanoate. Pyruvate + 2-Oxobutanoate <=> (S)-2-Aceto-2-hydroxybutanoate + CO2 (R08648, EC 2.2.1.6). Catalysed by acetolactate synthase I/II/III large subunit: IB49_05185, IB49_12360; acetolactate synthase I/III small subunit: IB49_05180.
7) (S)-2-Aceto-2-hydroxybutanoate <=> (R)-3-Hydroxy-3-methyl-2-oxopentanoate (R05069, EC 1.1.1.86). Catalysed by ketol-acid reductoisomerase: IB49_05175.
8) (R)-3-Hydroxy-3-methyl-2-oxopentanoate <=> (R)-2,3-Dihydroxy-3-methylpentanoate. (R)-2,3-Dihydroxy-3-methylpentanoate + NADP+ <=> (R)-3-Hydroxy-3-methyl-2-oxopentanoate + NADPH + H+ (R05068, EC 1.1.1.86). Catalysed by ketol-acid reductoisomerase: IB49_05175.
9) (R)-2,3-Dihydroxy-3-methylpentanoate => (S)-3-Methyl-2-oxopentanoic acid. (R)-2,3-Dihydroxy-3-methylpentanoate <=> (S)-3-Methyl-2-oxopentanoic acid + H2O (R05070, EC 4.2.1.9). Catalysed by dihydroxy-acid dehydratase: IB49_02040.
10) (S)-3-Methyl-2-oxopentanoic acid => L-Isoleucine. L-Isoleucine + 2-Oxoglutarate <=> (S)-3-Methyl-2-oxopentanoic acid + L-Glutamate (R02199, EC 2.6.1.42). Catalysed by branched-chain amino acid aminotransferase: IB49_05190.

Leucine biosynthesis, 2-oxoisovalerate => 2-oxoisocaproate (module M00432, complete in this genome)
1) 3-Methyl-2-oxobutanoic acid + Acetyl-CoA => alpha-Isopropylmalate. alpha-Isopropylmalate + CoA <=> Acetyl-CoA + 3-Methyl-2-oxobutanoic acid + H2O (R01213, EC 2.3.3.13). Catalysed by 2-isopropylmalate synthase: IB49_05170.
2) alpha-Isopropylmalate <=> (2R,3S)-3-Isopropylmalate. alpha-Isopropylmalate <=> 2-Isopropylmaleate + H2O (R03968, EC 4.2.1.33). Catalysed by 3-isopropylmalate/(R)-2-methylmalate dehydratase large subunit: IB49_05160; 3-isopropylmalate/(R)-2-methylmalate dehydratase small subunit: IB49_05155. Then: (2R,3S)-3-Isopropylmalate <=> 2-Isopropylmaleate + H2O (R04001, EC 4.2.1.33). Catalysed by 3-isopropylmalate/(R)-2-methylmalate dehydratase large subunit: IB49_05160; 3-isopropylmalate/(R)-2-methylmalate dehydratase small subunit: IB49_05155.
3) (2R,3S)-3-Isopropylmalate => 4-Methyl-2-oxopentanoate. (2R,3S)-3-Isopropylmalate + NAD+ <=> (2S)-2-Isopropyl-3-oxosuccinate + NADH + H+ (R04426, EC 1.1.1.85). Catalysed by 3-isopropylmalate dehydrogenase: IB49_05165. Then: 4-Methyl-2-oxopentanoate + CO2 <=> (2S)-2-Isopropyl-3-oxosuccinate (R01652). Non-enzymatic.

Isoleucine biosynthesis, pyruvate => 2-oxobutanoate (module M00535, partly present)
1) Pyruvate => (R)-2-Methylmalate. Reaction R07399.
2) (R)-2-Methylmalate => 2-Methylmaleate. (R)-2-Methylmalate <=> 2-Methylmaleate + H2O (R03896, EC 4.2.1.35). Catalysed by 3-isopropylmalate/(R)-2-methylmalate dehydratase large subunit: IB49_05160; 3-isopropylmalate/(R)-2-methylmalate dehydratase small subunit: IB49_05155.
3) 2-Methylmaleate => D-erythro-3-Methylmalate. 2-Methylmaleate + H2O <=> D-erythro-3-Methylmalate (R03898, EC 4.2.1.35). Catalysed by 3-isopropylmalate/(R)-2-methylmalate dehydratase large subunit: IB49_05160; 3-isopropylmalate/(R)-2-methylmalate dehydratase small subunit: IB49_05155.
4) D-erythro-3-Methylmalate => 2-Oxobutanoate. 2-Oxobutanoate + CO2 + NADH + H+ <=> D-erythro-3-Methylmalate + NAD+ (R00994, EC 1.1.1.85). Catalysed by 3-isopropylmalate dehydrogenase: IB49_05165.

Further reactions
* L-Threonine => 2-Oxobutanoate. L-Threonine <=> 2-Oxobutanoate + Ammonia (R00996, EC 4.3.1.19). Catalysed by threonine dehydratase: IB49_00900.
* 3-Methyl-2-oxobutanoic acid => L-Valine. L-Valine + H2O + NAD+ <=> 3-Methyl-2-oxobutanoic acid + Ammonia + NADH + H+ (R01434, EC 1.4.1.9). Catalysed by leucine dehydrogenase: IB49_03695.
* (S)-3-Methyl-2-oxopentanoic acid => L-Isoleucine. L-Isoleucine + NAD+ + H2O <=> (S)-3-Methyl-2-oxopentanoic acid + Ammonia + NADH + H+ (R02196, EC 1.4.1.9). Catalysed by leucine dehydrogenase: IB49_03695.
* L-Leucine <=> 4-Methyl-2-oxopentanoate. L-Leucine + H2O + NAD+ <=> 4-Methyl-2-oxopentanoate + Ammonia + NADH + H+ (R01088, EC 1.4.1.9). Catalysed by leucine dehydrogenase: IB49_03695.
* L-Leucine <=> 4-Methyl-2-oxopentanoate. L-Leucine + 2-Oxoglutarate <=> 4-Methyl-2-oxopentanoate + L-Glutamate (R01090, EC 2.6.1.42). Catalysed by branched-chain amino acid aminotransferase: IB49_05190.

Modules complete in this genome
* Valine/isoleucine biosynthesis, pyruvate => valine / 2-oxobutanoate => isoleucine (M00019)
* Isoleucine biosynthesis, threonine => 2-oxobutanoate => isoleucine (M00570)
* Leucine biosynthesis, 2-oxoisovalerate => 2-oxoisocaproate (M00432)
